One subsystem of AGORA2 Bacillus cereus E33L, a genome-scale metabolic model of Bacillus cereus E33L, version 2.01: 14 reactions and 25 genes.

reaction | equation | compartment | EC | gene rule | PMID
1-pyrroline-5-carboxylate dehydrogenase | 1-Pyrroline-5-carboxylate + 2 H2O + NAD+ => L-glutamate + H+ + NADH | cytosol | 1.5.1.12 | BF28_RS29250 | -
ATP:L-glutamate 1-phosphotransferase | ATP + L-glutamate + H+ <=> ADP + L-Glutamyl 1-phosphate | cytosol | - | WP_001036348.1 or BF28_RS05305 | -
Glutamine Synthetase | ATP + L-glutamate + Ammonium => ADP + L-glutamine + H+ + phosphate | cytosol | 6.3.1.2 | 288681.15.3671_18.peg | -
L-Glutamine:D-glutamyl-peptide 5-glutamyltransferase | D-Glutamyl-peptide + L-glutamine <=> 5-L-Glutamyl-D-glutamyl-peptide + Ammonium | cytosol | - | BF28_RS11220 or WP_000635324.1 | -
glutaminase | L-glutamine + H2O => L-glutamate + Ammonium | cytosol | 1.4.1.13, 1.4.7.1, 3.5.1.2, 3.5.1.38, 4.3.3.6, 6.3.4.2, 6.3.5.2, 6.3.5.4, 6.3.5.5 | 288681.15.3029.peg or 288681.15.436.peg | -
Glutamate Decarboxylase | L-glutamate + H+ => 4-Aminobutanoate + CO2 | cytosol | 4.1.1.15 | WP_000084884.1 or BF28_RS11225 or WP_001072957.1 | -
4-aminobutyrate transaminase | 4-Aminobutanoate + 2-Oxoglutarate => L-glutamate + Succinic semialdehyde | cytosol | 2.6.1.19 | BF28_RS29165 or BF28_RS08815 | -
L-Glutamate:NADP+ oxidoreductase (transaminating) | 2 L-glutamate + NADP+ <=> 2-Oxoglutarate + L-glutamine + H+ + NADPH | cytosol | 1.4.1.13 | unknown gene and (BF28_RS28415 or BF28_RS17535 or BF28_RS24610) | -
D-alanine transaminase | 2-Oxoglutarate + D-alanine <=> D-Glutamate + Pyruvate | cytosol | 2.6.1.21 | (BF28_RS19895 or BF28_RS04790) or (WP_000312968.1 or WP_000648357.1) | -
D-Glutamate hydro-lyase (cyclizing) | D-Glutamate <=> 5-Oxo-D-proline + H2O | cytosol | - | BF28_RS08780 or WP_000621722.1 | -
D-Glutamate(D-aspartate):oxygen oxidoreductase (deaminating) | D-Glutamate + H2O + O2 => 2-Oxoglutarate + Hydrogen peroxide + Ammonium | cytosol | - | WP_001215249.1 | -
glutamate synthase (NADH2) | 2-Oxoglutarate + L-glutamine + H+ + NADH => 2 L-glutamate + NAD+ | cytosol | 1.4.1.13 | 288681.15.467_1.peg | -
glutamate racemase | D-Glutamate <=> L-glutamate | cytosol | 5.1.1.3 | 288681.15.4489.peg | -
1-pyrroline-5-carboxylate dehydrogenase | L-Glutamate 5-semialdehyde + H2O + NAD+ => L-glutamate + 2 H+ + NADH | cytosol | 1.5.1.12 | BF28_RS29250 | -

Subsystem: Glutamate metabolism